A KEGG organism pathway
Organism: Corynebacterium glutamicum B253 (Prokaryotes > Bacteria > Actinomycetota > Corynebacterium)
Projected from a reference pathway through KEGG orthologs, so not all of it need apply to this organism.

## Reactions
  2-Chloromaleylacetate => 2-Maleylacetate. 2-Chloromaleylacetate + NADH <=> 2-Maleylacetate + NAD+ + Cl- (R05355, EC 1.3.1.32). Catalysed by maleylacetate reductase: SB89_14660.
  Benzene-1,2,4-triol => 2-Maleylacetate. Benzene-1,2,4-triol + Oxygen <=> 2-Maleylacetate (R03891, EC 1.13.11.37). Catalysed by hydroxyquinol 1,2-dioxygenase: SB89_14655.
  2,5-Dichloro-4-oxohex-2-enedioate => 2-Chloro-3-oxoadipate. 2,5-Dichloro-4-oxohex-2-enedioate + 2 NADH + 2 H+ <=> 2-Chloro-3-oxoadipate + Hydrochloric acid + 2 NAD+ (R06848, EC 1.3.1.32). Catalysed by maleylacetate reductase: SB89_14660.
  4-Chlorocatechol => 3-Chloro-cis,cis-muconate. 4-Chlorocatechol + Oxygen <=> 3-Chloro-cis,cis-muconate (R04258, EC 1.13.11.1). Catalysed by catechol 1,2-dioxygenase: SB89_11160.
  3-Chloro-cis,cis-muconate => Protoanemonin. 3-Chloro-cis,cis-muconate <=> Protoanemonin + Hydrochloric acid + CO2 (R05390, EC 5.5.1.1). Catalysed by muconate cycloisomerase: SB89_11155.
  4-Chlorocatechol => 5-Chloro-2-hydroxymuconic semialdehyde. 4-Chlorocatechol + Oxygen <=> 5-Chloro-2-hydroxymuconic semialdehyde (R05406, EC 1.13.11.2). Catalysed by catechol 2,3-dioxygenase: SB89_09545.
  Tetrachlorocatechol => Tetrachloro-cis,cis-muconate. Tetrachlorocatechol + Oxygen <=> Tetrachloro-cis,cis-muconate (R09134, EC 1.13.11.1). Catalysed by catechol 1,2-dioxygenase: SB89_11160.
  2,3,5-Trichloromaleylacetate => 2,4-Dichloro-3-oxoadipate. 2,3,5-Trichloromaleylacetate + 2 NADH + 2 H+ <=> 2,4-Dichloro-3-oxoadipate + 2 NAD+ + Hydrochloric acid (R09137, EC 1.3.1.32). Catalysed by maleylacetate reductase: SB89_14660.
  2,3,5-Trichloromaleylacetate => 2,4-Dichloro-3-oxoadipate. 2,3,5-Trichloromaleylacetate + 2 NADPH + 2 H+ <=> 2,4-Dichloro-3-oxoadipate + 2 NADP+ + Hydrochloric acid (R09138, EC 1.3.1.32). Catalysed by maleylacetate reductase: SB89_14660.

This pathway is Chlorocyclohexane and chlorobenzene degradation - Corynebacterium glutamicum B253.
KEGG pathway cgx00361
Class: Metabolism > Xenobiotics biodegradation and metabolism
